Heme synthesis in Escherichia coli DEC6B
Subsystem of AGORA2 Escherichia coli DEC6B, a genome-scale metabolic model of Escherichia coli DEC6B, version 2.01. It holds 9 reactions and 11 genes.

reaction | equation | compartment | EC | gene rule | PMID
FCLTc: Ferrochelatase, Cytosol | Fe2+ + Protoporphyrin => 2 H+ + Protoheme | cytosol | - | ECDEC6B_RS20680 | -
HEMEOS: Heme O synthase | Farnesyl diphosphate + H2O + Protoheme => Heme O + Diphosphate | cytosol | 2.5.1.- | ECDEC6B_RS20910 | -
G1SAT: glutamate-1-semialdehyde aminotransferase | L-Glutamate 1-semialdehyde <=> 5-Amino-4-oxopentanoate | cytosol | 5.4.3.8 | ECDEC6B_RS22415 | -
PPBNGS: Porphobilinogen Synthase | 2 5-Amino-4-oxopentanoate => 2 H2O + H+ + Porphobilinogen | cytosol | 4.2.1.24 | ECDEC6B_RS21185 | -
HMBS: Hydroxymethylbilane Synthase | H2O + 4 Porphobilinogen => Hydroxymethylbilane + 4 Ammonium | cytosol | 2.5.1.61, 4.3.1.8 | WP_001338644.1 or ECDEC6B_RS03005 | -
UPP3S: Uroporphyrinogen-Iii Synthase | Hydroxymethylbilane => H2O + Uroporphyrinogen III | cytosol | 4.2.1.75 | ECDEC6B_RS03010 or (ECDEC6B_RS21340 or WP_001275859.1) | -
UPPDC1: Uroporphyrinogen Decarboxylase (Uroporphyrinogen Iii) | 4 H+ + Uroporphyrinogen III => 4 CO2 + Coproporphyrinogen III | cytosol | 4.1.1.37 | ECDEC6B_RS02045 | -
CPPPGO: Coproporphyrinogen Oxidase (O2 Required) | Coproporphyrinogen III + 2 H+ + O2 => 2 CO2 + 2 H2O + Protoporphyrinogen IX | cytosol | 1.3.3.3 | ECDEC6B_RS09585 | -
UPPDC2b: uroporphyrinogen decarboxylase (uroporphyrinogen I) | UroporphyrinogenI + 4 H+ => 4 CO2 + Coproporphyrinogen I | cytosol | 4.1.1.37 | ECDEC6B_RS02045 | -

Genes: ECDEC6B_RS09585, ECDEC6B_RS20680, ECDEC6B_RS22415, ECDEC6B_RS20910, WP_001338644.1, ECDEC6B_RS03005, ECDEC6B_RS21185, ECDEC6B_RS03010, ECDEC6B_RS21340, WP_001275859.1, ECDEC6B_RS02045